A KEGG organism pathway
Organism: Thiomicrolovo immobilis (Prokaryotes > Bacteria > Campylobacterota > Thiomicrolovo)
Genes are placed on KEGG's reference pathway by orthology. The organism may not use every step.
Only part of this genome's gene assignments is listed here. (part 3 of 3)

[Further reactions]
- AMP <=> Adenosine. AMP + H2O <=> Adenosine + Orthophosphate (R00183, EC 3.1.3.5). Catalysed by 5'/3'-nucleotidase: surE.
- UDP-2-acetamido-4-dehydro-2,6-dideoxyglucose <=> UDP-2-acetamido-4-amino-2,4,6-trideoxy-alpha-D-glucose. UDP-2-acetamido-4-amino-2,4,6-trideoxy-alpha-D-glucose + 2-Oxoglutarate <=> UDP-2-acetamido-4-dehydro-2,6-dideoxyglucose + L-Glutamate (R04529, EC 2.6.1.34). Catalysed by UDP-N-acetylbacillosamine transaminase: WCX72_12295.
- N-Carbamoyl-L-aspartate <=> (S)-Dihydroorotate. (S)-Dihydroorotate + H2O <=> N-Carbamoyl-L-aspartate (R01993, EC 3.5.2.3). Catalysed by dihydroorotase: WCX72_06915.
- Orotate + 5-Phospho-alpha-D-ribose 1-diphosphate <=> Orotidine 5'-phosphate. Orotidine 5'-phosphate + Diphosphate <=> Orotate + 5-Phospho-alpha-D-ribose 1-diphosphate (R01870, EC 2.4.2.10). Catalysed by orotate phosphoribosyltransferase: pyrE (WCX72_12745).
- Orotidine 5'-phosphate <=> UMP. Orotidine 5'-phosphate <=> UMP + CO2 (R00965, EC 4.1.1.23). Catalysed by orotidine-5'-phosphate decarboxylase: pyrF (WCX72_08925).
- 8-Amino-7-oxononanoate <=> 7,8-Diaminononanoate. S-Adenosyl-L-methionine + 8-Amino-7-oxononanoate <=> S-Adenosyl-4-methylthio-2-oxobutanoate + 7,8-Diaminononanoate (R03231, EC 2.6.1.62). Catalysed by adenosylmethionine---8-amino-7-oxononanoate aminotransferase: WCX72_04455.
- 7,8-Diaminononanoate <=> Dethiobiotin. ATP + 7,8-Diaminononanoate + CO2 <=> ADP + Orthophosphate + Dethiobiotin (R03182, EC 6.3.3.3). Catalysed by dethiobiotin synthetase: bioD (WCX72_11115).
- L-Threonine <=> 2-Oxobutanoate. L-Threonine <=> 2-Oxobutanoate + Ammonia (R00996, EC 4.3.1.19). Catalysed by threonine dehydratase: ilvA (WCX72_04900).
- dTMP <=> dTDP. ATP + dTMP <=> ADP + dTDP (R02094, EC 2.7.4.9). Catalysed by dTMP kinase: tmk (WCX72_04965).
- dTDP <=> dTTP. ATP + dTDP <=> ADP + dTTP (R02093, EC 2.7.4.6). Catalysed by nucleoside-diphosphate kinase: ndk.
- 3-[(1-Carboxyvinyl)oxy]benzoate <=> 6-Amino-6-deoxyfutalosine. S-Adenosyl-L-methionine + 3-[(1-Carboxyvinyl)oxy]benzoate + H2O <=> 6-Amino-6-deoxyfutalosine + L-Methionine + HCO3- (R10667, EC 2.5.1.120). Catalysed by aminodeoxyfutalosine synthase: mqnE (WCX72_11180).
- Indoleglycerol phosphate <=> L-Tryptophan. L-Serine + Indoleglycerol phosphate <=> L-Tryptophan + D-Glyceraldehyde 3-phosphate + H2O (R02722, EC 4.2.1.20). Catalysed by tryptophan synthase alpha chain: trpA.
- (2R)-O-Phospho-3-sulfolactate <=> (2R)-3-Sulfolactate. (2R)-O-Phospho-3-sulfolactate + H2O <=> (2R)-3-Sulfolactate + Orthophosphate (R05789, EC 3.1.3.71). Catalysed by 2-phosphosulfolactate phosphatase: WCX72_05580.
- (2R)-3-Sulfolactate <=> 3-Sulfopyruvate. (2R)-3-Sulfolactate + NAD+ <=> 3-Sulfopyruvate + NADH + H+ (R07136, EC 1.1.1.37). Catalysed by malate dehydrogenase: mdh.
- L-Tyrosine <=> 3-(4-Hydroxyphenyl)pyruvate. L-Tyrosine + 2-Oxoglutarate <=> 3-(4-Hydroxyphenyl)pyruvate + L-Glutamate (R00734, EC 2.6.1.1, 2.6.1.9). Catalysed by aspartate aminotransferase: WCX72_04940; histidinol-phosphate aminotransferase: hisC.
- O-Phospho-L-homoserine <=> L-Threonine. O-Phospho-L-homoserine + H2O <=> L-Threonine + Orthophosphate (R01466, EC 4.2.3.1). Catalysed by threonine synthase: thrC (WCX72_07065).
- L-Serine <=> Pyruvate. L-Serine <=> Pyruvate + Ammonia (R00220, EC 4.3.1.19). Catalysed by threonine dehydratase: ilvA.
- 8-Amino-7-(carboxyamino)nonanoate <=> Dethiobiotin. 8-Amino-7-(carboxyamino)nonanoate + ATP <=> Dethiobiotin + ADP + Orthophosphate (R12934, EC 6.3.3.3). Catalysed by dethiobiotin synthetase: bioD.
- UDP-2,3-diacetamido-2,3-dideoxy-alpha-D-glucuronate <=> UDP-2,3-diacetamido-2,3-dideoxy-alpha-D-mannuronate (R09600, EC 5.1.3.23). Catalysed by UDP-GlcNAc3NAcA epimerase: wecB (WCX72_12325).
- L-Arginine <=> Agmatine. L-Arginine <=> Agmatine + CO2 (R00566, EC 4.1.1.19). Catalysed by arginine decarboxylase: speA (WCX72_04955).
- L-Glutamate <=> L-Glutamyl 5-phosphate. ATP + L-Glutamate <=> ADP + L-Glutamyl 5-phosphate (R00239, EC 2.7.2.11). Catalysed by glutamate 5-kinase: proB (WCX72_00120), proB (WCX72_02130), proB (WCX72_03815).
- D-erythro-3-Methylmalate <=> 2-Oxobutanoate. 2-Oxobutanoate + CO2 + NADH + H+ <=> D-erythro-3-Methylmalate + NAD+ (R00994, EC 1.1.1.85). Catalysed by 3-isopropylmalate dehydrogenase: leuB.
- GMP <=> Guanosine. GMP + H2O <=> Guanosine + Orthophosphate (R01227, EC 3.1.3.5). Catalysed by 5'/3'-nucleotidase: surE.
- dTDP-4-oxo-6-deoxy-D-glucose <=> dTDP-4-amino-4,6-dideoxy-D-galactose. dTDP-4-amino-4,6-dideoxy-D-galactose + 2-Oxoglutarate <=> dTDP-4-oxo-6-deoxy-D-glucose + L-Glutamate (R04438, EC 2.6.1.59). Catalysed by dTDP-4-amino-4,6-dideoxygalactose transaminase: rffA (WCX72_11260).
- Chorismate <=> Prephenate (R01715, EC 5.4.99.5). Catalysed by chorismate mutase / prephenate dehydratase: pheA (WCX72_11025).
- Prephenate <=> Phenylpyruvate. Prephenate <=> Phenylpyruvate + H2O + CO2 (R01373, EC 4.2.1.51). Catalysed by chorismate mutase / prephenate dehydratase: pheA.
- Phenylpyruvate <=> L-Phenylalanine. L-Phenylalanine + 2-Oxoglutarate <=> Phenylpyruvate + L-Glutamate (R00694, EC 2.6.1.1, 2.6.1.9). Catalysed by aspartate aminotransferase: WCX72_04940; histidinol-phosphate aminotransferase: hisC.
- Isocitrate <=> Citrate. Citrate <=> Isocitrate (R01324, EC 4.2.1.3). Catalysed by aconitate hydratase 2 / 2-methylisocitrate dehydratase: acnB.
- L-Arogenate <=> L-Phenylalanine. L-Arogenate <=> L-Phenylalanine + H2O + CO2 (R00691, EC 4.2.1.51). Catalysed by chorismate mutase / prephenate dehydratase: pheA.
- Hexadecanoic acid <=> Palmitoyl-CoA. ATP + Hexadecanoic acid + CoA <=> AMP + Palmitoyl-CoA + Diphosphate (R01280, EC 6.2.1.3). Catalysed by long-chain-fatty-acid---CoA ligase: WCX72_12965.
- Ubiquinone + NADH + H+ => Ubiquinol + NAD+. Ubiquinone + NADH + H+ + 4 H+ <=> Ubiquinol + NAD+ + 4 H+ (R11945, EC 7.1.1.2). Catalysed by NADH-quinone oxidoreductase subunit D: nuoD (WCX72_11440); NADH-quinone oxidoreductase subunit H: nuoH (WCX72_11415); NADH-quinone oxidoreductase subunit K: nuoK (WCX72_11400); NADH-quinone oxidoreductase subunit L: nuoL (WCX72_11395); NADH-quinone oxidoreductase subunit M: WCX72_11390; NADH-quinone oxidoreductase subunit N: nuoN (WCX72_11385).
- Thiosulfate <=> Sulfate. Thiosulfate + 5 H2O + 8 Ferricytochrome c <=> 2 Sulfate + 8 Ferrocytochrome c + 10 H+ (R10151). Catalysed by L-cysteine S-thiosulfotransferase: soxA (WCX72_03655); sulfane dehydrogenase subunit SoxC: soxC (WCX72_12630); sulfur-oxidizing protein SoxZ: soxZ (WCX72_02540), soxZ (WCX72_03660), soxZ (WCX72_12645).
- Malonyl-[acyl-carrier protein] + Hexadecanoyl-[acp] <=> 3-Oxostearoyl-[acp]. Hexadecanoyl-[acp] + Malonyl-[acyl-carrier protein] <=> 3-Oxostearoyl-[acp] + Acyl-carrier protein + CO2 (R07762, EC 2.3.1.179). Catalysed by 3-oxoacyl-[acyl-carrier-protein] synthase II: WCX72_02175, fabF.
- (2E)-Octadecenoyl-[acp] <=> Octadecanoyl-[acyl-carrier protein]. (2E)-Octadecenoyl-[acp] + NADH + H+ <=> Octadecanoyl-[acyl-carrier protein] + NAD+ (R07765, EC 1.3.1.9). Catalysed by enoyl-[acyl-carrier protein] reductase I: fabI.
- CoA <=> Acyl-carrier protein. CoA + Apo-[acyl-carrier protein] <=> Adenosine 3',5'-bisphosphate + Acyl-carrier protein (R01625, EC 2.7.8.7). Catalysed by holo-[acyl-carrier protein] synthase: acpS (WCX72_03600).
- Propanoyl-CoA <=> Propanoyl phosphate. Propanoyl-CoA + Orthophosphate <=> Propanoyl phosphate + CoA (R00921, EC 2.3.1.8). Catalysed by phosphate acetyltransferase: pta.
- L-Glutamate <=> L-Glutamine. L-Glutamine + H2O <=> L-Glutamate + Ammonia (R00256, EC 3.5.1.2, 6.3.5.5). Catalysed by carbamoyl-phosphate synthase large subunit: carB; carbamoyl-phosphate synthase small subunit: carA; phosphoribosylformylglycinamidine synthase subunit PurQ / glutaminase: purQ.
- L-Glutamate <=> D-Glutamate (R00260, EC 5.1.1.3). Catalysed by glutamate racemase: murI (WCX72_02620).
- 2-Oxoglutarate <=> L-Glutamate. 2 L-Glutamate + NADP+ <=> L-Glutamine + 2-Oxoglutarate + NADPH + H+ (R00114, EC 1.4.1.13). Catalysed by glutamate synthase (NADPH) large chain: gltB.
- 2-Oxoglutarate <=> L-Glutamate. L-Glutamate + NAD+ + H2O <=> 2-Oxoglutarate + Ammonia + NADH + H+ (R00243, EC 1.4.1.2). Catalysed by glutamate dehydrogenase: WCX72_12480.
- (4R)-4-Hydroxy-2-oxoglutarate <=> L-erythro-4-Hydroxyglutamate. L-erythro-4-Hydroxyglutamate + 2-Oxoglutarate <=> (4R)-4-Hydroxy-2-oxoglutarate + L-Glutamate (R05052, EC 2.6.1.1). Catalysed by aspartate aminotransferase: WCX72_04940.
- Glyoxylate <=> Glycolate. Glycolate + Acceptor <=> Glyoxylate + Reduced acceptor (R00476, EC 1.1.99.14). Catalysed by glycolate dehydrogenase FAD-linked subunit: WCX72_02900.
- Acetate <=> Acetyl adenylate. ATP + Acetate <=> Diphosphate + Acetyl adenylate (R00316, EC 6.2.1.1). Catalysed by acetyl-CoA synthetase: acs.
- Acetyl adenylate <=> Acetyl-CoA. Acetyl adenylate + CoA <=> AMP + Acetyl-CoA (R00236, EC 6.2.1.1). Catalysed by acetyl-CoA synthetase: acs.
- Pyruvate <=> L-Cysteine. L-Cysteine + H2O <=> Hydrogen sulfide + Pyruvate + Ammonia (R00782, EC 4.4.1.13). Catalysed by cysteine-S-conjugate beta-lyase: WCX72_10825.
- L-Cystine <=> Thiocysteine. L-Cystine + H2O <=> Pyruvate + Ammonia + Thiocysteine (R02408, EC 4.4.1.13). Catalysed by cysteine-S-conjugate beta-lyase: WCX72_10825.
- L-Cysteate <=> 3-Sulfopyruvate. L-Cysteate + 2-Oxoglutarate <=> 3-Sulfopyruvate + L-Glutamate (R02433, EC 2.6.1.1). Catalysed by aspartate aminotransferase: WCX72_04940.
- 3-Sulfinylpyruvate <=> 3-Sulfino-L-alanine. 3-Sulfino-L-alanine + 2-Oxoglutarate <=> 3-Sulfinylpyruvate + L-Glutamate (R02619, EC 2.6.1.1). Catalysed by aspartate aminotransferase: WCX72_04940.
- Mercaptopyruvate <=> L-Cysteine. L-Cysteine + 2-Oxoglutarate <=> Mercaptopyruvate + Glutamate (R00896, EC 2.6.1.1). Catalysed by aspartate aminotransferase: WCX72_04940.
- Phosphoenolpyruvate <=> Pyruvate. Nucleoside triphosphate + Pyruvate <=> NDP + Phosphoenolpyruvate (R02320, EC 2.7.1.40). Catalysed by pyruvate kinase: WCX72_08860.
- Oxaloacetate <=> L-Aspartate. L-Aspartate + H2O + Oxygen <=> Oxaloacetate + Ammonia + Hydrogen peroxide (R00357, EC 1.4.3.16). Catalysed by L-aspartate oxidase: nadB.
- D-Glutamate <=> D-Glutamine. D-Glutamine + H2O <=> D-Glutamate + Ammonia (R01579, EC 3.5.1.2). Catalysed by phosphoribosylformylglycinamidine synthase subunit PurQ / glutaminase: purQ.
- Itaconate <=> Itaconyl-CoA. ATP + Itaconate + CoA <=> ADP + Orthophosphate + Itaconyl-CoA (R02404, EC 6.2.1.5). Catalysed by succinyl-CoA synthetase alpha subunit: sucD; succinyl-CoA synthetase beta subunit: sucC.
- GTP <=> Guanosine 3'-diphosphate 5'-triphosphate. ATP + GTP <=> AMP + Guanosine 3'-diphosphate 5'-triphosphate (R00429, EC 2.7.6.5). Catalysed by GTP diphosphokinase / guanosine-3',5'-bis(diphosphate) 3'-diphosphatase: WCX72_10505.
- Guanosine 3',5'-bis(diphosphate) <=> GDP. Guanosine 3',5'-bis(diphosphate) + H2O <=> GDP + Diphosphate (R00336, EC 3.1.7.2). Catalysed by GTP diphosphokinase / guanosine-3',5'-bis(diphosphate) 3'-diphosphatase: WCX72_10505.
- GDP <=> GTP. GTP + Pyruvate <=> GDP + Phosphoenolpyruvate (R00430, EC 2.7.1.40). Catalysed by pyruvate kinase: WCX72_08860.
- Xanthosine 5'-phosphate <=> Xanthosine. Xanthosine 5'-phosphate + H2O <=> Xanthosine + Orthophosphate (R02719, EC 3.1.3.5). Catalysed by 5'/3'-nucleotidase: surE.
- dGTP <=> dGMP. dGTP + H2O <=> dGMP + Diphosphate (R01855, EC 3.6.1.-). Catalysed by XTP/dITP diphosphohydrolase: rdgB (WCX72_12515).
- Deoxyguanosine <=> dGMP. dGMP + H2O <=> Deoxyguanosine + Orthophosphate (R01968, EC 3.1.3.5). Catalysed by 5'/3'-nucleotidase: surE.
- Tetrahydrofolate <=> 10-Formyltetrahydrofolate. 10-Formyltetrahydrofolate + H2O <=> Formate + Tetrahydrofolate (R00944, EC 3.5.1.10). Catalysed by formyltetrahydrofolate deformylase: purU (WCX72_06185).
- Tetrahydrofolate <=> 5,10-Methenyltetrahydrofolate. 5'-Phosphoribosylglycinamide + 5,10-Methenyltetrahydrofolate + H2O <=> 5'-Phosphoribosyl-N-formylglycinamide + Tetrahydrofolate (R04326, EC 2.1.2.2). Catalysed by phosphoribosylglycinamide formyltransferase 1: purN.
- Adenylyl sulfate <=> P1,P4-Bis(5'-adenosyl)tetraphosphate. Adenylyl sulfate + ATP <=> Sulfate + P1,P4-Bis(5'-adenosyl)tetraphosphate (R01618, EC 2.7.7.53). Catalysed by ATP adenylyltransferase: WCX72_04220.
- AMP <=> Adenine. AMP + Diphosphate <=> Adenine + 5-Phospho-alpha-D-ribose 1-diphosphate (R00190, EC 2.4.2.7). Catalysed by adenine phosphoribosyltransferase: WCX72_06105.
- P1,P4-Bis(5'-adenosyl)tetraphosphate <=> ADP. ADP + ATP <=> Orthophosphate + P1,P4-Bis(5'-adenosyl)tetraphosphate (R00126, EC 2.7.7.53). Catalysed by ATP adenylyltransferase: WCX72_04220.
- dATP <=> dADP. dATP + Pyruvate <=> dADP + Phosphoenolpyruvate (R01138, EC 2.7.1.40). Catalysed by pyruvate kinase: WCX72_08860.
- dAMP <=> Deoxyadenosine. dAMP + H2O <=> Deoxyadenosine + Orthophosphate (R02088, EC 3.1.3.5). Catalysed by 5'/3'-nucleotidase: surE.
- 1-(5'-Phosphoribosyl)-5-amino-4-imidazolecarboxamide <=> 5-Amino-4-imidazolecarboxyamide. 1-(5'-Phosphoribosyl)-5-amino-4-imidazolecarboxamide + Diphosphate <=> 5-Amino-4-imidazolecarboxyamide + 5-Phospho-alpha-D-ribose 1-diphosphate (R04378, EC 2.4.2.7). Catalysed by adenine phosphoribosyltransferase: WCX72_06105.
- Hypoxanthine <=> Adenine. Adenine + H2O <=> Hypoxanthine + Ammonia (R01244, EC 3.5.4.2). Catalysed by adenine deaminase: ade (WCX72_11755).
- Dimethylallyl diphosphate <=> tRNA containing 6-isopentenyladenosine. Dimethylallyl diphosphate + tRNA adenine <=> Diphosphate + tRNA containing 6-isopentenyladenosine (R01122, EC 2.5.1.75). Catalysed by tRNA dimethylallyltransferase: miaA (WCX72_11360).
- D-Fructose 1-phosphate <=> Glycerone phosphate. D-Fructose 1-phosphate <=> Glycerone phosphate + D-Glyceraldehyde (R02568, EC 4.1.2.13). Catalysed by fructose-bisphosphate aldolase, class II: fbaA.
- beta-D-Glucose <=> beta-D-Glucose 6-phosphate. ATP + beta-D-Glucose <=> ADP + beta-D-Glucose 6-phosphate (R01600, EC 2.7.1.2). Catalysed by glucokinase: glk.
- CTP <=> CMP. CTP + H2O <=> CMP + Diphosphate (R00515, EC 3.6.1.-). Catalysed by nucleoside triphosphate pyrophosphatase: maf (WCX72_02055).
- CMP <=> Cytidine. CMP + H2O <=> Cytidine + Orthophosphate (R00511, EC 3.1.3.5). Catalysed by 5'/3'-nucleotidase: surE.
- dCTP <=> dUTP. dCTP + H2O <=> dUTP + Ammonia (R02325, EC 3.5.4.13). Catalysed by dCTP deaminase: dcd (WCX72_12430).
- dUDP <=> dUMP. ATP + dUMP <=> ADP + dUDP (R02098, EC 2.7.4.9). Catalysed by dTMP kinase: tmk.
- L-Serine <=> 5,10-Methylenetetrahydromethanopterin. L-Serine + 5,6,7,8-Tetrahydromethanopterin <=> 5,10-Methylenetetrahydromethanopterin + Glycine + H2O (R09099, EC 2.1.2.1). Catalysed by glycine hydroxymethyltransferase: WCX72_06780.
- Chitobiose <=> N-Acetyl-D-glucosamine. Chitobiose + H2O <=> 2 N-Acetyl-D-glucosamine (R00022, EC 3.2.1.52). Catalysed by beta-N-acetylhexosaminidase: WCX72_08805.
- Uroporphyrinogen I <=> Coproporphyrinogen I. Uroporphyrinogen I <=> Coproporphyrinogen I + 4 CO2 (R04972, EC 4.1.1.37). Catalysed by uroporphyrinogen decarboxylase: hemE.
- alpha-D-Ribose 1-phosphate <=> D-Ribose 5-phosphate (R01057, EC 5.4.2.2). Catalysed by phosphoglucomutase: pgm.
- UMP <=> UTP. UTP + H2O <=> UMP + Diphosphate (R00662, EC 3.6.1.-). Catalysed by nucleoside triphosphate pyrophosphatase: maf.
- UMP <=> Uridine. UMP + H2O <=> Uridine + Orthophosphate (R00963, EC 3.1.3.5). Catalysed by 5'/3'-nucleotidase: surE.
- UMP <=> Uracil. UMP + Diphosphate <=> Uracil + 5-Phospho-alpha-D-ribose 1-diphosphate (R00966, EC 2.4.2.9). Catalysed by uracil phosphoribosyltransferase: upp (WCX72_01790).
- Links Ubiquinol and Ubiquinone. 2 Ubiquinol + Oxygen + 4 H+ <=> 2 Ubiquinone + 2 H2O + 4 H+ (R11325, EC 7.1.1.7). Catalysed by cytochrome bd ubiquinol oxidase subunit II: cydB (WCX72_01530).
- UDP-N-acetylmuramoyl-L-alanyl-gamma-D-glutamyl-meso-2,6-diaminopimelate <=> UDP-N-acetylmuramoyl-L-alanyl-D-glutamyl-6-carboxy-L-lysyl-D-alanyl-D-alanine. ATP + UDP-N-acetylmuramoyl-L-alanyl-gamma-D-glutamyl-meso-2,6-diaminopimelate + D-Alanyl-D-alanine <=> ADP + Orthophosphate + UDP-N-acetylmuramoyl-L-alanyl-D-glutamyl-6-carboxy-L-lysyl-D-alanyl-D-alanine (R04617, EC 6.3.2.10). Catalysed by UDP-N-acetylmuramoyl-tripeptide--D-alanyl-D-alanine ligase: murF (WCX72_04180).
- UDP-N-acetylmuramoyl-L-alanyl-D-glutamyl-6-carboxy-L-lysyl-D-alanyl-D-alanine <=> Undecaprenyl-diphospho-N-acetylmuramoyl-L-alanyl-D-glutamyl-meso-2,6-diaminopimeloyl-D-alanyl-D-alanine. UDP-N-acetylmuramoyl-L-alanyl-D-glutamyl-6-carboxy-L-lysyl-D-alanyl-D-alanine + di-trans,poly-cis-Undecaprenyl phosphate <=> UMP + Undecaprenyl-diphospho-N-acetylmuramoyl-L-alanyl-D-glutamyl-meso-2,6-diaminopimeloyl-D-alanyl-D-alanine (R05630, EC 2.7.8.13). Catalysed by phospho-N-acetylmuramoyl-pentapeptide-transferase: mraY (WCX72_02155).
- Undecaprenyl-diphospho-N-acetylmuramoyl-L-alanyl-D-glutamyl-meso-2,6-diaminopimeloyl-D-alanyl-D-alanine <=> Undecaprenyl-diphospho-N-acetylmuramoyl-(N-acetylglucosamine)-L-alanyl-D-glutamyl-meso-2,6-diaminopimeloyl-D-alanyl-D-alanine. Undecaprenyl-diphospho-N-acetylmuramoyl-L-alanyl-D-glutamyl-meso-2,6-diaminopimeloyl-D-alanyl-D-alanine + UDP-N-acetyl-alpha-D-glucosamine <=> Undecaprenyl-diphospho-N-acetylmuramoyl-(N-acetylglucosamine)-L-alanyl-D-glutamyl-meso-2,6-diaminopimeloyl-D-alanyl-D-alanine + UDP (R05032, EC 2.4.1.227). Catalysed by UDP-N-acetylglucosamine--N-acetylmuramyl-(pentapeptide) pyrophosphoryl-undecaprenol N-acetylglucosamine transferase: murG (WCX72_02030).
- Nicotinate D-ribonucleotide <=> Nicotinate D-ribonucleoside. Nicotinate D-ribonucleotide + H2O <=> Nicotinate D-ribonucleoside + Orthophosphate (R03346, EC 3.1.3.5). Catalysed by 5'/3'-nucleotidase: surE.
- dGDP <=> dGTP. dGTP + Pyruvate <=> dGDP + Phosphoenolpyruvate (R01858, EC 2.7.1.40). Catalysed by pyruvate kinase: WCX72_08860.
- dGDP <=> dGMP. ATP + dGMP <=> ADP + dGDP (R02090, EC 2.7.4.8). Catalysed by guanylate kinase: gmk.
- L-Alanine <=> Pyruvate. L-Alanine + NAD+ + H2O <=> Pyruvate + Ammonia + NADH + H+ (R00396, EC 1.4.1.1). Catalysed by alanine dehydrogenase: ald (WCX72_07815).
- Indole <=> L-Tryptophan. L-Serine + Indole <=> L-Tryptophan + H2O (R00674, EC 4.2.1.20). Catalysed by tryptophan synthase alpha chain: trpA.
- O-Phospho-L-serine <=> L-Cysteine. O-Phospho-L-serine + Hydrogen sulfide <=> L-Cysteine + Orthophosphate (R07274, EC 2.5.1.47). Catalysed by cysteine synthase: cysK.
- dTTP <=> dTMP. dTTP + H2O <=> dTMP + Diphosphate (R11323, EC 3.6.1.-). Catalysed by nucleoside triphosphate pyrophosphatase: maf.
- Thymidine <=> dTMP. dTMP + H2O <=> Thymidine + Orthophosphate (R01569, EC 3.1.3.5). Catalysed by 5'/3'-nucleotidase: surE.
- 7,8-Diaminononanoate <=> 8-Amino-7-(carboxyamino)nonanoate. 7,8-Diaminononanoate + CO2 <=> 8-Amino-7-(carboxyamino)nonanoate (R12933, EC 6.3.3.3). Catalysed by dethiobiotin synthetase: bioD.
- Urea-1-carboxylate <=> CO2. Urea-1-carboxylate + H2O <=> 2 CO2 + 2 Ammonia (R00005, EC 3.5.1.54). Catalysed by allophanate hydrolase: atzF (WCX72_05910).
- Maltose <=> D-Glucose. Amylose + n D-Glucose <=> n Maltose (R05196, EC 2.4.1.25). Catalysed by 4-alpha-glucanotransferase: malQ.
- UDP-2,3-diacetamido-2,3-dideoxy-alpha-D-mannuronate <=> UDP-2,3-dideoxy-2-acetamido-3-acetamidino-alpha-D-mannuronic acid (R12586). Catalysed by aminotransferase: WCX72_12340.
- Propanoate <=> Propanoyl-CoA. ATP + Propanoate + CoA <=> AMP + Diphosphate + Propanoyl-CoA (R00925, EC 6.2.1.1). Catalysed by acetyl-CoA synthetase: acs.
- N-Carbamoylputrescine <=> Putrescine. N-Carbamoylputrescine + H2O <=> Putrescine + CO2 + Ammonia (R01152, EC 3.5.1.53). Catalysed by N-carbamoylputrescine amidase: aguB (WCX72_11515).
- N1-[(S)-3-amino-3-carboxypropyl]agmatine <=> N1-(3-Aminopropyl)agmatine. N1-[(S)-3-amino-3-carboxypropyl]agmatine <=> N1-(3-Aminopropyl)agmatine + CO2 (R13284, EC 4.1.1.127). Catalysed by carboxyaminopropylagmatine decarboxylase: nspC (WCX72_05830).
- 3'-Phosphoadenylyl sulfate <=> Adenylyl sulfate. 3'-Phosphoadenylyl sulfate + H2O <=> Adenylyl sulfate + Orthophosphate (R00508, EC 3.1.3.7). Catalysed by 3'(2'), 5'-bisphosphate nucleotidase: cysQ (WCX72_11645); bifunctional oligoribonuclease and PAP phosphatase NrnA: WCX72_09530.
- Phosphatidylglycerophosphate <=> Phosphatidylglycerol. Phosphatidylglycerophosphate + H2O <=> Phosphatidylglycerol + Orthophosphate (R02029, EC 3.1.3.27). Catalysed by phosphatidylglycerophosphatase A: WCX72_10130.
- D-Glucose 6-phosphate <=> D-Glucose. ATP + D-Glucose <=> ADP + D-Glucose 6-phosphate (R00299, EC 2.7.1.2). Catalysed by glucokinase: glk.
- Cys-Gly <=> Glycine + L-Cysteine. Cys-Gly + H2O <=> L-Cysteine + Glycine (R00899, EC 3.4.11.2). Catalysed by aminopeptidase N: pepN (WCX72_10285).
- R-S-Cysteinylglycine <=> S-Substituted L-cysteine. R-S-Cysteinylglycine + H2O <=> S-Substituted L-cysteine + Glycine (R04951, EC 3.4.11.2). Catalysed by aminopeptidase N: pepN.
- 4-Hydroxy-2-oxoglutarate <=> Glyoxylate. 4-Hydroxy-2-oxoglutarate <=> Pyruvate + Glyoxylate (R00470, EC 4.1.3.42). Catalysed by 2-dehydro-3-deoxyphosphogluconate aldolase / (4S)-4-hydroxy-2-oxoglutarate aldolase: eda.
- L-Asparagine <=> L-Aspartate. ATP + L-Aspartate + L-Glutamine + H2O <=> AMP + Diphosphate + L-Asparagine + L-Glutamate (R00578, EC 6.3.5.4). Catalysed by asparagine synthase (glutamine-hydrolysing): asnB (WCX72_12390).
- ITP <=> IMP. ITP + H2O <=> IMP + Diphosphate (R00720, EC 3.6.1.66). Catalysed by XTP/dITP diphosphohydrolase: rdgB.
- ITP <=> IDP. ATP + IDP <=> ADP + ITP (R00722, EC 2.7.4.6). Catalysed by nucleoside-diphosphate kinase: ndk.
- Acyl-[acyl-carrier protein] <=> trans-2,3-Dehydroacyl-[acyl-carrier protein]. Acyl-[acyl-carrier protein] + NADP+ <=> trans-2,3-Dehydroacyl-[acyl-carrier protein] + NADPH + H+ (R01404, EC 1.3.1.10). Catalysed by enoyl-[acyl-carrier protein] reductase I: fabI.
- Deoxycytidine <=> dCMP. dCMP + H2O <=> Deoxycytidine + Orthophosphate (R01664, EC 3.1.3.5). Catalysed by 5'/3'-nucleotidase: surE.
- Nicotinamide-beta-riboside <=> Nicotinamide D-ribonucleotide. Nicotinamide D-ribonucleotide + H2O <=> Nicotinamide-beta-riboside + Orthophosphate (R02323, EC 3.1.3.5). Catalysed by 5'/3'-nucleotidase: surE.
- Nicotinamide D-ribonucleotide <=> NAD+. ATP + Nicotinamide D-ribonucleotide <=> Diphosphate + NAD+ (R00137, EC 2.7.7.18). Catalysed by nicotinate-nucleotide adenylyltransferase: nadD.
- Deoxyuridine <=> dUMP. dUMP + H2O <=> Deoxyuridine + Orthophosphate (R02102, EC 3.1.3.5). Catalysed by 5'/3'-nucleotidase: surE.
- UDP-N-acetylmuramoyl-L-alanine <=> UDP-N-acetylmuramoyl-L-alanyl-D-glutamate. ATP + UDP-N-acetylmuramoyl-L-alanine + D-Glutamate <=> ADP + Orthophosphate + UDP-N-acetylmuramoyl-L-alanyl-D-glutamate (R02783, EC 6.3.2.9). Catalysed by UDP-N-acetylmuramoylalanine--D-glutamate ligase: murD (WCX72_02150).
- UDP-N-acetylmuramoyl-L-alanyl-gamma-D-glutamyl-L-lysine <=> UDPMurNAc(oyl-L-Ala-D-gamma-Glu-L-Lys-D-Ala-D-Ala). ATP + UDP-N-acetylmuramoyl-L-alanyl-gamma-D-glutamyl-L-lysine + D-Alanyl-D-alanine <=> ADP + Orthophosphate + UDPMurNAc(oyl-L-Ala-D-gamma-Glu-L-Lys-D-Ala-D-Ala) (R04573, EC 6.3.2.10). Catalysed by UDP-N-acetylmuramoyl-tripeptide--D-alanyl-D-alanine ligase: murF.
- UDPMurNAc(oyl-L-Ala-D-gamma-Glu-L-Lys-D-Ala-D-Ala) <=> MurAc(oyl-L-Ala-D-gamma-Glu-L-Lys-D-Ala-D-Ala)-diphospho-undecaprenol. UDPMurNAc(oyl-L-Ala-D-gamma-Glu-L-Lys-D-Ala-D-Ala) + di-trans,poly-cis-Undecaprenyl phosphate <=> UMP + MurAc(oyl-L-Ala-D-gamma-Glu-L-Lys-D-Ala-D-Ala)-diphospho-undecaprenol (R05629, EC 2.7.8.13). Catalysed by phospho-N-acetylmuramoyl-pentapeptide-transferase: mraY.
- MurAc(oyl-L-Ala-D-gamma-Glu-L-Lys-D-Ala-D-Ala)-diphospho-undecaprenol <=> Undecaprenyl-diphospho-N-acetylmuramoyl-(N-acetylglucosamine)-L-alanyl-gamma-D-glutamyl-L-lysyl-D-alanyl-D-alanine. MurAc(oyl-L-Ala-D-gamma-Glu-L-Lys-D-Ala-D-Ala)-diphospho-undecaprenol + UDP-N-acetyl-alpha-D-glucosamine <=> Undecaprenyl-diphospho-N-acetylmuramoyl-(N-acetylglucosamine)-L-alanyl-gamma-D-glutamyl-L-lysyl-D-alanyl-D-alanine + UDP (R05662, EC 2.4.1.227). Catalysed by UDP-N-acetylglucosamine--N-acetylmuramyl-(pentapeptide) pyrophosphoryl-undecaprenol N-acetylglucosamine transferase: murG.
- XTP <=> Xanthosine 5'-phosphate. XTP + H2O <=> Xanthosine 5'-phosphate + Diphosphate (R02720, EC 3.6.1.66). Catalysed by XTP/dITP diphosphohydrolase: rdgB.
- 3'-AMP <=> Adenosine. 3'-AMP + H2O <=> Adenosine + Orthophosphate (R01562, EC 3.1.3.6). Catalysed by 5'/3'-nucleotidase: surE.
- 3'-UMP <=> Uridine. 3'-UMP + H2O <=> Uridine + Orthophosphate (R01877, EC 3.1.3.6). Catalysed by 5'/3'-nucleotidase: surE.
- Cyanate <=> Carbamate. Cyanate + H+ + HCO3- <=> CO2 + Carbamate (R03546, EC 4.2.1.104). Catalysed by cyanate lyase: cynS (WCX72_03465).
- Carbamate <=> Carbamoyl phosphate. ATP + Carbamate <=> ADP + Carbamoyl phosphate (R01395, EC 6.3.5.5). Catalysed by carbamoyl-phosphate synthase large subunit: carB; carbamoyl-phosphate synthase small subunit: carA.
- D-Allose 6-phosphate <=> D-Allulose 6-phosphate (R09030, EC 5.3.1.6). Catalysed by ribose 5-phosphate isomerase B: rpiB.
- Hydrogen selenide <=> Selenophosphoric acid. ATP + Hydrogen selenide + H2O <=> AMP + Selenophosphoric acid + Orthophosphate (R03595, EC 2.7.9.3). Catalysed by selenide, water dikinase: selD (WCX72_00140).
- Glutaminyl-tRNA <=> L-Glutamyl-tRNA(Gln). Glutaminyl-tRNA + L-Glutamate + Orthophosphate + ADP <=> L-Glutamyl-tRNA(Gln) + L-Glutamine + ATP + H2O (R03905, EC 6.3.5.7). Catalysed by aspartyl-tRNA(Asn)/glutamyl-tRNA(Gln) amidotransferase subunit B: gatB (WCX72_04340); aspartyl-tRNA(Asn)/glutamyl-tRNA(Gln) amidotransferase subunit C: gatC (WCX72_06745).
- 3'-CMP <=> Cytidine. 3'-CMP + H2O <=> Cytidine + Orthophosphate (R02370, EC 3.1.3.6). Catalysed by 5'/3'-nucleotidase: surE.
- L-Selenocystathionine <=> Selenohomocysteine. L-Selenocystathionine + H2O <=> Selenohomocysteine + Ammonia + Pyruvate (R04941, EC 4.4.1.13). Catalysed by cysteine-S-conjugate beta-lyase: WCX72_10825.
- Selenohomocysteine <=> L-Selenomethionine. Selenohomocysteine + 5-Methyltetrahydropteroyltri-L-glutamate <=> L-Selenomethionine + Tetrahydropteroyltri-L-glutamate (R09365, EC 2.1.1.13, 2.1.1.14). Catalysed by 5-methyltetrahydrofolate--homocysteine methyltransferase: metH; 5-methyltetrahydropteroyltriglutamate--homocysteine methyltransferase: metE.
- L-Selenomethionine <=> Selenomethionyl-tRNA(Met). ATP + L-Selenomethionine + tRNA(Met) <=> AMP + Diphosphate + Selenomethionyl-tRNA(Met) (R04773, EC 6.1.1.10). Catalysed by methionyl-tRNA synthetase: metG (WCX72_06395).
- Guanosine 3'-phosphate <=> Guanosine. Guanosine 3'-phosphate + H2O <=> Guanosine + Orthophosphate (R02148, EC 3.1.3.6). Catalysed by 5'/3'-nucleotidase: surE.
- H. pylori KDO2-lipid IVA <=> Stearoyl-KDO2-lipid IVA. Octadecanoyl-[acyl-carrier protein] + H. pylori KDO2-lipid IVA <=> Stearoyl-KDO2-lipid IVA + Acyl-carrier protein (R12193, EC 2.3.1.-). Catalysed by Kdo2-lipid IVA lauroyltransferase/acyltransferase: WCX72_10355.
- Acyl-[acyl-carrier protein] <=> Acyl phosphate. Acyl-[acyl-carrier protein] + Orthophosphate <=> Acyl phosphate + Acyl-carrier protein (R12240, EC 2.3.1.274). Catalysed by phosphate acyltransferase: plsX (WCX72_03060).
- Acyl-[acyl-carrier protein] + Malonyl-[acyl-carrier protein] <=> 3-Oxoacyl-[acyl-carrier protein] + CO2 + Acyl-carrier protein (R02768, EC 2.3.1.179). Catalysed by 3-oxoacyl-[acyl-carrier-protein] synthase II: WCX72_02175, fabF.

[Other genes on the map]
- ccoN (WCX72_00910): cytochrome c oxidase cbb3-type subunit I [K00404; EC 7.1.1.9]
- ccoO (WCX72_00915): cytochrome c oxidase cbb3-type subunit II [K00405]
- petA (WCX72_01840): ubiquinol-cytochrome c reductase iron-sulfur subunit [K00411; EC 7.1.1.8]
- WCX72_04325: F0F1 ATP synthase subunit A [K02108]
- atpA (WCX72_03855): F-type H+/Na+-transporting ATPase subunit alpha [K02111; EC 7.1.2.2, 7.2.2.1]
- atpD (WCX72_03865): F-type H+/Na+-transporting ATPase subunit beta [K02112; EC 7.1.2.2, 7.2.2.1]
- atpC (WCX72_03870): F-type H+-transporting ATPase subunit epsilon [K02114]
- atpG (WCX72_03860): F-type H+-transporting ATPase subunit gamma [K02115]
- coxB (WCX72_01680): cytochrome c oxidase subunit II [K02275; EC 7.1.1.9]
- waaF (WCX72_11325): lipopolysaccharide heptosyltransferase II [K02843; EC 2.4.99.24]
- mrdA (WCX72_06330): penicillin-binding protein 2 [K05515; EC 3.4.16.4]

This pathway is Metabolic pathways - Thiomicrolovo immobilis.
KEGG pathway timm01100

[Modules complete in this genome]
- Valine/isoleucine biosynthesis, pyruvate => valine / 2-oxobutanoate => isoleucine (M00019)
- Cysteine biosynthesis, serine => cysteine (M00021)
- Shikimate pathway, phosphoenolpyruvate + erythrose-4P => chorismate (M00022)
- Tryptophan biosynthesis, chorismate => tryptophan (M00023)
- Histidine biosynthesis, PRPP => histidine (M00026)
- Ornithine biosynthesis, glutamate => ornithine (M00028)
- Adenine ribonucleotide biosynthesis, IMP => ADP,ATP (M00049)
- Pyrimidine ribonucleotide biosynthesis, UMP => UDP/UTP,CDP/CTP (M00052)
- Cytochrome c oxidase, cbb3-type (M00156)
- beta-Oxidation, acyl-CoA synthesis (M00086)
- CMP-KDO biosynthesis, ribulose-5P => CMP-KDO (M00063)
- ADP-LDmanHep biosynthesis, sedoheptulose-7P => ADP-LDmanHep (M00064)
- Citrate cycle, first carbon oxidation, oxaloacetate => 2-oxoglutarate (M00010)
- Citrate cycle, second carbon oxidation, 2-oxoglutarate => oxaloacetate (M00011)
- Glycolysis, core module involving three-carbon compounds (M00002)
- Gluconeogenesis, oxaloacetate => fructose-6P (M00003)
- Glycolysis (Embden-Meyerhof pathway), glucose => pyruvate (M00001)
- Pentose phosphate pathway, non-oxidative phase, fructose-6P => ribose-5P (M00007)
- Entner-Doudoroff pathway, glucose-6P => glyceraldehyde-3P + pyruvate (M00008)
- Lysine biosynthesis, succinyl-DAP pathway, aspartate => lysine (M00016)
- Coenzyme A biosynthesis, pantothenate => CoA (M00120)
- Heme biosynthesis, plants and bacteria, glutamate => heme (M00121)
- Biotin biosynthesis, pimeloyl-ACP/CoA => biotin (M00123)
- Reductive citrate cycle (Arnon-Buchanan cycle) (M00173)
- Assimilatory sulfate reduction, sulfate => H2S (M00176)
- Cytochrome bc1 complex respiratory unit (M00151)
- Cytochrome c oxidase, prokaryotes (M00155)
- UDP-Glc biosynthesis, Glc => UDP-Glc (M00549)
- Isoleucine biosynthesis, threonine => 2-oxobutanoate => isoleucine (M00570)
- F-type ATPase, prokaryotes and chloroplasts (M00157)
- Phosphate acetyltransferase-acetate kinase pathway, acetyl-CoA => acetate (M00579)
- Leucine biosynthesis, 2-oxoisovalerate => 2-oxoisocaproate (M00432)
- Fatty acid biosynthesis, elongation (M00083)
- Pyruvate oxidation, pyruvate => acetyl-CoA (M00307)
- dTDP-L-Rha biosynthesis, Glc-1P => dTDP-L-Rha (M00793)
- UDP-GlcNAc biosynthesis, prokaryotes, Fru-6P => UDP-GlcNAc (M00909)
- UDP-MurNAc biosynthesis, Fru-6P => UDP-MurNAc (M00995)
- PreQ1 biosynthesis, GTP => 7-Aminomethyl-7-deazaguanine (M00988)
- UDP-ManNAc3NAcA biosynthesis, UDP-GlcNAc => UDP-ManNAc3NAcA (M01035)
